One subsystem of Path2Models BMID000000140469, a genome-scale metabolic model of Synechocystis sp. PCC 6803: 3 reactions and 2 genes.
The model assigns no subsystems; reactions are grouped by the KEGG pathway of their KEGG reaction, so a group may be only a fragment of its pathway. Arrows are two-way because the pipeline did not curate directions.

1. retinol:NAD+ oxidoreductase, EC 1.1.1.1, 1.1.1.105
   H(+) + NADH(2-) + retinal <-> all-trans-retinol + NAD(+)  (intracellular)
   Genes: sll0990
   KEGG R02124

2. retinol: NADP+ oxidoreductase, EC 1.1.1.-, 1.1.1.105, 1.1.1.300
   H(+) + retinal + NADPH <-> all-trans-retinol + NADP(+)  (intracellular)
   Genes: sll0990
   KEGG R08379

3. retinyl-palmitate palmitohydrolase, EC 3.1.1.-, 3.1.1.1, 3.1.1.13, 3.1.1.21, 3.1.1.3, 3.1.1.64
   H2O + all-trans-retinyl palmitate <-> H(+) + palmitate + all-trans-retinol  (intracellular)
   Genes: MetaCyc_GJOT_651_MONOMER
   KEGG R02368

Genes: sll0990, MetaCyc_GJOT_651_MONOMER

Subsystem: Retinol metabolism